One subsystem of ecModel (SysBioChalmers/EnzymeConstrained_humanModels), a genome-scale metabolic model of Homo sapiens: 765 reactions and 7 genes (part 1 of 5).

- ATP + CoA + oleate → pmet_HMR_2959 in the endoplasmic reticulum. (arm), encoded by ACSL4 or ACSL3 or SLC27A2 or ACSL1 or ACSL6 or ACSL5.
- 0.0095785 prot_O60488 [extracellular] + pmet_HMR_2959 [endoplasmic reticulum] → AMP [endoplasmic reticulum] + oleoyl-CoA [endoplasmic reticulum] + PPi [endoplasmic reticulum]. (No1), encoded by ACSL4.
- 0.0095785 prot_O95573 [extracellular] + pmet_HMR_2959 [endoplasmic reticulum] → AMP [endoplasmic reticulum] + oleoyl-CoA [endoplasmic reticulum] + PPi [endoplasmic reticulum]. (No2), encoded by ACSL3.
- 0.0095785 prot_O14975 [extracellular] + pmet_HMR_2959 [endoplasmic reticulum] → AMP [endoplasmic reticulum] + oleoyl-CoA [endoplasmic reticulum] + PPi [endoplasmic reticulum]. (No3), encoded by SLC27A2.
- 0.0095785 prot_P33121 [extracellular] + pmet_HMR_2959 [endoplasmic reticulum] → AMP [endoplasmic reticulum] + oleoyl-CoA [endoplasmic reticulum] + PPi [endoplasmic reticulum]. (No4), encoded by ACSL1.
- 0.0095785 prot_Q9UKU0 [extracellular] + pmet_HMR_2959 [endoplasmic reticulum] → AMP [endoplasmic reticulum] + oleoyl-CoA [endoplasmic reticulum] + PPi [endoplasmic reticulum]. (No5), encoded by ACSL6.
- 0.0095785 prot_Q9ULC5 [extracellular] + pmet_HMR_2959 [endoplasmic reticulum] → AMP [endoplasmic reticulum] + oleoyl-CoA [endoplasmic reticulum] + PPi [endoplasmic reticulum]. (No6), encoded by ACSL5.
- AMP + lauroyl-CoA + PPi → pmet_HMR_2942 in the endoplasmic reticulum. (arm), encoded by ACSL4 or ACSL3 or SLC27A2 or ACSL1 or ACSL6 or ACSL5.
- 0.00023148 prot_O60488 [extracellular] + pmet_HMR_2942 [endoplasmic reticulum] → ATP [endoplasmic reticulum] + CoA [endoplasmic reticulum] + lauric acid [endoplasmic reticulum]. (No1), encoded by ACSL4.
- ATP + CoA + lauric acid → pmet_HMR_2942_REV in the endoplasmic reticulum. (reversible) (arm), encoded by ACSL4 or ACSL3 or SLC27A2 or ACSL1 or ACSL6 or ACSL5.
- 0.0095785 prot_O60488 [extracellular] + pmet_HMR_2942_REV [endoplasmic reticulum] → AMP [endoplasmic reticulum] + lauroyl-CoA [endoplasmic reticulum] + PPi [endoplasmic reticulum]. (reversible) (No1), encoded by ACSL4.
- 0.0095785 prot_O95573 [extracellular] + pmet_HMR_2942_REV [endoplasmic reticulum] → AMP [endoplasmic reticulum] + lauroyl-CoA [endoplasmic reticulum] + PPi [endoplasmic reticulum]. (reversible) (No2), encoded by ACSL3.
- 0.0095785 prot_O14975 [extracellular] + pmet_HMR_2942_REV [endoplasmic reticulum] → AMP [endoplasmic reticulum] + lauroyl-CoA [endoplasmic reticulum] + PPi [endoplasmic reticulum]. (reversible) (No3), encoded by SLC27A2.
- 0.0095785 prot_P33121 [extracellular] + pmet_HMR_2942_REV [endoplasmic reticulum] → AMP [endoplasmic reticulum] + lauroyl-CoA [endoplasmic reticulum] + PPi [endoplasmic reticulum]. (reversible) (No4), encoded by ACSL1.
- 0.0095785 prot_Q9UKU0 [extracellular] + pmet_HMR_2942_REV [endoplasmic reticulum] → AMP [endoplasmic reticulum] + lauroyl-CoA [endoplasmic reticulum] + PPi [endoplasmic reticulum]. (reversible) (No5), encoded by ACSL6.
- 0.0095785 prot_Q9ULC5 [extracellular] + pmet_HMR_2942_REV [endoplasmic reticulum] → AMP [endoplasmic reticulum] + lauroyl-CoA [endoplasmic reticulum] + PPi [endoplasmic reticulum]. (reversible) (No6), encoded by ACSL5.
- 0.00023148 prot_O95573 [extracellular] + pmet_HMR_2942 [endoplasmic reticulum] → ATP [endoplasmic reticulum] + CoA [endoplasmic reticulum] + lauric acid [endoplasmic reticulum]. (No2), encoded by ACSL3.
- 0.00023148 prot_O14975 [extracellular] + pmet_HMR_2942 [endoplasmic reticulum] → ATP [endoplasmic reticulum] + CoA [endoplasmic reticulum] + lauric acid [endoplasmic reticulum]. (No3), encoded by SLC27A2.
- 0.00023148 prot_P33121 [extracellular] + pmet_HMR_2942 [endoplasmic reticulum] → ATP [endoplasmic reticulum] + CoA [endoplasmic reticulum] + lauric acid [endoplasmic reticulum]. (No4), encoded by ACSL1.
- 0.00023148 prot_Q9UKU0 [extracellular] + pmet_HMR_2942 [endoplasmic reticulum] → ATP [endoplasmic reticulum] + CoA [endoplasmic reticulum] + lauric acid [endoplasmic reticulum]. (No5), encoded by ACSL6.
- 0.00023148 prot_Q9ULC5 [extracellular] + pmet_HMR_2942 [endoplasmic reticulum] → ATP [endoplasmic reticulum] + CoA [endoplasmic reticulum] + lauric acid [endoplasmic reticulum]. (No6), encoded by ACSL5.
- AMP + PPi + tridecanoyl-CoA → pmet_HMR_2943 in the endoplasmic reticulum. (arm), encoded by ACSL4 or ACSL3 or SLC27A2 or ACSL1 or ACSL6 or ACSL5.
- 0.00023148 prot_O60488 [extracellular] + pmet_HMR_2943 [endoplasmic reticulum] → ATP [endoplasmic reticulum] + CoA [endoplasmic reticulum] + tridecylic acid [endoplasmic reticulum]. (No1), encoded by ACSL4.
- ATP + CoA + tridecylic acid → pmet_HMR_2943_REV in the endoplasmic reticulum. (reversible) (arm), encoded by ACSL4 or ACSL3 or SLC27A2 or ACSL1 or ACSL6 or ACSL5.
- 0.0095785 prot_O60488 [extracellular] + pmet_HMR_2943_REV [endoplasmic reticulum] → AMP [endoplasmic reticulum] + PPi [endoplasmic reticulum] + tridecanoyl-CoA [endoplasmic reticulum]. (reversible) (No1), encoded by ACSL4.
- 0.0095785 prot_O95573 [extracellular] + pmet_HMR_2943_REV [endoplasmic reticulum] → AMP [endoplasmic reticulum] + PPi [endoplasmic reticulum] + tridecanoyl-CoA [endoplasmic reticulum]. (reversible) (No2), encoded by ACSL3.
- 0.0095785 prot_O14975 [extracellular] + pmet_HMR_2943_REV [endoplasmic reticulum] → AMP [endoplasmic reticulum] + PPi [endoplasmic reticulum] + tridecanoyl-CoA [endoplasmic reticulum]. (reversible) (No3), encoded by SLC27A2.
- 0.0095785 prot_P33121 [extracellular] + pmet_HMR_2943_REV [endoplasmic reticulum] → AMP [endoplasmic reticulum] + PPi [endoplasmic reticulum] + tridecanoyl-CoA [endoplasmic reticulum]. (reversible) (No4), encoded by ACSL1.
- 0.0095785 prot_Q9UKU0 [extracellular] + pmet_HMR_2943_REV [endoplasmic reticulum] → AMP [endoplasmic reticulum] + PPi [endoplasmic reticulum] + tridecanoyl-CoA [endoplasmic reticulum]. (reversible) (No5), encoded by ACSL6.
- 0.0095785 prot_Q9ULC5 [extracellular] + pmet_HMR_2943_REV [endoplasmic reticulum] → AMP [endoplasmic reticulum] + PPi [endoplasmic reticulum] + tridecanoyl-CoA [endoplasmic reticulum]. (reversible) (No6), encoded by ACSL5.
- 0.00023148 prot_O95573 [extracellular] + pmet_HMR_2943 [endoplasmic reticulum] → ATP [endoplasmic reticulum] + CoA [endoplasmic reticulum] + tridecylic acid [endoplasmic reticulum]. (No2), encoded by ACSL3.
- 0.00023148 prot_O14975 [extracellular] + pmet_HMR_2943 [endoplasmic reticulum] → ATP [endoplasmic reticulum] + CoA [endoplasmic reticulum] + tridecylic acid [endoplasmic reticulum]. (No3), encoded by SLC27A2.
- 0.00023148 prot_P33121 [extracellular] + pmet_HMR_2943 [endoplasmic reticulum] → ATP [endoplasmic reticulum] + CoA [endoplasmic reticulum] + tridecylic acid [endoplasmic reticulum]. (No4), encoded by ACSL1.
- 0.00023148 prot_Q9UKU0 [extracellular] + pmet_HMR_2943 [endoplasmic reticulum] → ATP [endoplasmic reticulum] + CoA [endoplasmic reticulum] + tridecylic acid [endoplasmic reticulum]. (No5), encoded by ACSL6.
- 0.00023148 prot_Q9ULC5 [extracellular] + pmet_HMR_2943 [endoplasmic reticulum] → ATP [endoplasmic reticulum] + CoA [endoplasmic reticulum] + tridecylic acid [endoplasmic reticulum]. (No6), encoded by ACSL5.
- AMP + myristoyl-CoA + PPi → pmet_HMR_2944 in the endoplasmic reticulum. (arm), encoded by ACSL4 or ACSL3 or SLC27A2 or ACSL1 or ACSL6 or ACSL5.
- 0.00023148 prot_O60488 [extracellular] + pmet_HMR_2944 [endoplasmic reticulum] → ATP [endoplasmic reticulum] + CoA [endoplasmic reticulum] + myristic acid [endoplasmic reticulum]. (No1), encoded by ACSL4.
- ATP + CoA + myristic acid → pmet_HMR_2944_REV in the endoplasmic reticulum. (reversible) (arm), encoded by ACSL4 or ACSL3 or SLC27A2 or ACSL1 or ACSL6 or ACSL5.
- 0.0095785 prot_O60488 [extracellular] + pmet_HMR_2944_REV [endoplasmic reticulum] → AMP [endoplasmic reticulum] + myristoyl-CoA [endoplasmic reticulum] + PPi [endoplasmic reticulum]. (reversible) (No1), encoded by ACSL4.
- 0.0095785 prot_O95573 [extracellular] + pmet_HMR_2944_REV [endoplasmic reticulum] → AMP [endoplasmic reticulum] + myristoyl-CoA [endoplasmic reticulum] + PPi [endoplasmic reticulum]. (reversible) (No2), encoded by ACSL3.
- 0.0095785 prot_O14975 [extracellular] + pmet_HMR_2944_REV [endoplasmic reticulum] → AMP [endoplasmic reticulum] + myristoyl-CoA [endoplasmic reticulum] + PPi [endoplasmic reticulum]. (reversible) (No3), encoded by SLC27A2.
- 0.0095785 prot_P33121 [extracellular] + pmet_HMR_2944_REV [endoplasmic reticulum] → AMP [endoplasmic reticulum] + myristoyl-CoA [endoplasmic reticulum] + PPi [endoplasmic reticulum]. (reversible) (No4), encoded by ACSL1.
- 0.0095785 prot_Q9UKU0 [extracellular] + pmet_HMR_2944_REV [endoplasmic reticulum] → AMP [endoplasmic reticulum] + myristoyl-CoA [endoplasmic reticulum] + PPi [endoplasmic reticulum]. (reversible) (No5), encoded by ACSL6.
- 0.0095785 prot_Q9ULC5 [extracellular] + pmet_HMR_2944_REV [endoplasmic reticulum] → AMP [endoplasmic reticulum] + myristoyl-CoA [endoplasmic reticulum] + PPi [endoplasmic reticulum]. (reversible) (No6), encoded by ACSL5.
- 0.00023148 prot_O95573 [extracellular] + pmet_HMR_2944 [endoplasmic reticulum] → ATP [endoplasmic reticulum] + CoA [endoplasmic reticulum] + myristic acid [endoplasmic reticulum]. (No2), encoded by ACSL3.
- 0.00023148 prot_O14975 [extracellular] + pmet_HMR_2944 [endoplasmic reticulum] → ATP [endoplasmic reticulum] + CoA [endoplasmic reticulum] + myristic acid [endoplasmic reticulum]. (No3), encoded by SLC27A2.
- 0.00023148 prot_P33121 [extracellular] + pmet_HMR_2944 [endoplasmic reticulum] → ATP [endoplasmic reticulum] + CoA [endoplasmic reticulum] + myristic acid [endoplasmic reticulum]. (No4), encoded by ACSL1.
- 0.00023148 prot_Q9UKU0 [extracellular] + pmet_HMR_2944 [endoplasmic reticulum] → ATP [endoplasmic reticulum] + CoA [endoplasmic reticulum] + myristic acid [endoplasmic reticulum]. (No5), encoded by ACSL6.
- 0.00023148 prot_Q9ULC5 [extracellular] + pmet_HMR_2944 [endoplasmic reticulum] → ATP [endoplasmic reticulum] + CoA [endoplasmic reticulum] + myristic acid [endoplasmic reticulum]. (No6), encoded by ACSL5.
- 5-tetradecenoyl-CoA + AMP + PPi → pmet_HMR_2945 in the endoplasmic reticulum. (arm), encoded by ACSL4 or ACSL3 or SLC27A2 or ACSL1 or ACSL6 or ACSL5.
- 0.00023148 prot_O60488 [extracellular] + pmet_HMR_2945 [endoplasmic reticulum] → ATP [endoplasmic reticulum] + CoA [endoplasmic reticulum] + physeteric acid [endoplasmic reticulum]. (No1), encoded by ACSL4.
- ATP + CoA + physeteric acid → pmet_HMR_2945_REV in the endoplasmic reticulum. (reversible) (arm), encoded by ACSL4 or ACSL3 or SLC27A2 or ACSL1 or ACSL6 or ACSL5.
- 0.0095785 prot_O60488 [extracellular] + pmet_HMR_2945_REV [endoplasmic reticulum] → 5-tetradecenoyl-CoA [endoplasmic reticulum] + AMP [endoplasmic reticulum] + PPi [endoplasmic reticulum]. (reversible) (No1), encoded by ACSL4.
- 0.0095785 prot_O95573 [extracellular] + pmet_HMR_2945_REV [endoplasmic reticulum] → 5-tetradecenoyl-CoA [endoplasmic reticulum] + AMP [endoplasmic reticulum] + PPi [endoplasmic reticulum]. (reversible) (No2), encoded by ACSL3.
- 0.0095785 prot_O14975 [extracellular] + pmet_HMR_2945_REV [endoplasmic reticulum] → 5-tetradecenoyl-CoA [endoplasmic reticulum] + AMP [endoplasmic reticulum] + PPi [endoplasmic reticulum]. (reversible) (No3), encoded by SLC27A2.
- 0.0095785 prot_P33121 [extracellular] + pmet_HMR_2945_REV [endoplasmic reticulum] → 5-tetradecenoyl-CoA [endoplasmic reticulum] + AMP [endoplasmic reticulum] + PPi [endoplasmic reticulum]. (reversible) (No4), encoded by ACSL1.
- 0.0095785 prot_Q9UKU0 [extracellular] + pmet_HMR_2945_REV [endoplasmic reticulum] → 5-tetradecenoyl-CoA [endoplasmic reticulum] + AMP [endoplasmic reticulum] + PPi [endoplasmic reticulum]. (reversible) (No5), encoded by ACSL6.
- 0.0095785 prot_Q9ULC5 [extracellular] + pmet_HMR_2945_REV [endoplasmic reticulum] → 5-tetradecenoyl-CoA [endoplasmic reticulum] + AMP [endoplasmic reticulum] + PPi [endoplasmic reticulum]. (reversible) (No6), encoded by ACSL5.
- 0.00023148 prot_O95573 [extracellular] + pmet_HMR_2945 [endoplasmic reticulum] → ATP [endoplasmic reticulum] + CoA [endoplasmic reticulum] + physeteric acid [endoplasmic reticulum]. (No2), encoded by ACSL3.
- 0.00023148 prot_O14975 [extracellular] + pmet_HMR_2945 [endoplasmic reticulum] → ATP [endoplasmic reticulum] + CoA [endoplasmic reticulum] + physeteric acid [endoplasmic reticulum]. (No3), encoded by SLC27A2.
- 0.00023148 prot_P33121 [extracellular] + pmet_HMR_2945 [endoplasmic reticulum] → ATP [endoplasmic reticulum] + CoA [endoplasmic reticulum] + physeteric acid [endoplasmic reticulum]. (No4), encoded by ACSL1.
- 0.00023148 prot_Q9UKU0 [extracellular] + pmet_HMR_2945 [endoplasmic reticulum] → ATP [endoplasmic reticulum] + CoA [endoplasmic reticulum] + physeteric acid [endoplasmic reticulum]. (No5), encoded by ACSL6.
- 0.00023148 prot_Q9ULC5 [extracellular] + pmet_HMR_2945 [endoplasmic reticulum] → ATP [endoplasmic reticulum] + CoA [endoplasmic reticulum] + physeteric acid [endoplasmic reticulum]. (No6), encoded by ACSL5.
- (9E)-tetradecenoic acid + ATP + CoA → pmet_HMR_2946 in the endoplasmic reticulum. (arm), encoded by ACSL4 or ACSL3 or SLC27A2 or ACSL1 or ACSL6 or ACSL5.
- 0.0095785 prot_O60488 [extracellular] + pmet_HMR_2946 [endoplasmic reticulum] → (9E)-tetradecenoyl-CoA [endoplasmic reticulum] + AMP [endoplasmic reticulum] + PPi [endoplasmic reticulum]. (No1), encoded by ACSL4.
- (9E)-tetradecenoyl-CoA + AMP + PPi → pmet_HMR_2946_REV in the endoplasmic reticulum. (reversible) (arm), encoded by ACSL4 or ACSL3 or SLC27A2 or ACSL1 or ACSL6 or ACSL5.
- 0.00023148 prot_O60488 [extracellular] + pmet_HMR_2946_REV [endoplasmic reticulum] → (9E)-tetradecenoic acid [endoplasmic reticulum] + ATP [endoplasmic reticulum] + CoA [endoplasmic reticulum]. (reversible) (No1), encoded by ACSL4.
- 0.00023148 prot_O95573 [extracellular] + pmet_HMR_2946_REV [endoplasmic reticulum] → (9E)-tetradecenoic acid [endoplasmic reticulum] + ATP [endoplasmic reticulum] + CoA [endoplasmic reticulum]. (reversible) (No2), encoded by ACSL3.
- 0.00023148 prot_O14975 [extracellular] + pmet_HMR_2946_REV [endoplasmic reticulum] → (9E)-tetradecenoic acid [endoplasmic reticulum] + ATP [endoplasmic reticulum] + CoA [endoplasmic reticulum]. (reversible) (No3), encoded by SLC27A2.
- 0.00023148 prot_P33121 [extracellular] + pmet_HMR_2946_REV [endoplasmic reticulum] → (9E)-tetradecenoic acid [endoplasmic reticulum] + ATP [endoplasmic reticulum] + CoA [endoplasmic reticulum]. (reversible) (No4), encoded by ACSL1.
- 0.00023148 prot_Q9UKU0 [extracellular] + pmet_HMR_2946_REV [endoplasmic reticulum] → (9E)-tetradecenoic acid [endoplasmic reticulum] + ATP [endoplasmic reticulum] + CoA [endoplasmic reticulum]. (reversible) (No5), encoded by ACSL6.
- 0.00023148 prot_Q9ULC5 [extracellular] + pmet_HMR_2946_REV [endoplasmic reticulum] → (9E)-tetradecenoic acid [endoplasmic reticulum] + ATP [endoplasmic reticulum] + CoA [endoplasmic reticulum]. (reversible) (No6), encoded by ACSL5.
- 0.0095785 prot_O95573 [extracellular] + pmet_HMR_2946 [endoplasmic reticulum] → (9E)-tetradecenoyl-CoA [endoplasmic reticulum] + AMP [endoplasmic reticulum] + PPi [endoplasmic reticulum]. (No2), encoded by ACSL3.
- 0.0095785 prot_O14975 [extracellular] + pmet_HMR_2946 [endoplasmic reticulum] → (9E)-tetradecenoyl-CoA [endoplasmic reticulum] + AMP [endoplasmic reticulum] + PPi [endoplasmic reticulum]. (No3), encoded by SLC27A2.
- 0.0095785 prot_P33121 [extracellular] + pmet_HMR_2946 [endoplasmic reticulum] → (9E)-tetradecenoyl-CoA [endoplasmic reticulum] + AMP [endoplasmic reticulum] + PPi [endoplasmic reticulum]. (No4), encoded by ACSL1.
- 0.0095785 prot_Q9UKU0 [extracellular] + pmet_HMR_2946 [endoplasmic reticulum] → (9E)-tetradecenoyl-CoA [endoplasmic reticulum] + AMP [endoplasmic reticulum] + PPi [endoplasmic reticulum]. (No5), encoded by ACSL6.
- 0.0095785 prot_Q9ULC5 [extracellular] + pmet_HMR_2946 [endoplasmic reticulum] → (9E)-tetradecenoyl-CoA [endoplasmic reticulum] + AMP [endoplasmic reticulum] + PPi [endoplasmic reticulum]. (No6), encoded by ACSL5.
- (7Z)-tetradecenoic acid + ATP + CoA → pmet_HMR_2947 in the endoplasmic reticulum. (arm), encoded by ACSL4 or ACSL3 or SLC27A2 or ACSL1 or ACSL6 or ACSL5.
- 0.0095785 prot_O60488 [extracellular] + pmet_HMR_2947 [endoplasmic reticulum] → (7Z)-tetradecenoyl-CoA [endoplasmic reticulum] + AMP [endoplasmic reticulum] + PPi [endoplasmic reticulum]. (No1), encoded by ACSL4.
- (7Z)-tetradecenoyl-CoA + AMP + PPi → pmet_HMR_2947_REV in the endoplasmic reticulum. (reversible) (arm), encoded by ACSL4 or ACSL3 or SLC27A2 or ACSL1 or ACSL6 or ACSL5.
- 0.00023148 prot_O60488 [extracellular] + pmet_HMR_2947_REV [endoplasmic reticulum] → (7Z)-tetradecenoic acid [endoplasmic reticulum] + ATP [endoplasmic reticulum] + CoA [endoplasmic reticulum]. (reversible) (No1), encoded by ACSL4.
- 0.00023148 prot_O95573 [extracellular] + pmet_HMR_2947_REV [endoplasmic reticulum] → (7Z)-tetradecenoic acid [endoplasmic reticulum] + ATP [endoplasmic reticulum] + CoA [endoplasmic reticulum]. (reversible) (No2), encoded by ACSL3.
- 0.00023148 prot_O14975 [extracellular] + pmet_HMR_2947_REV [endoplasmic reticulum] → (7Z)-tetradecenoic acid [endoplasmic reticulum] + ATP [endoplasmic reticulum] + CoA [endoplasmic reticulum]. (reversible) (No3), encoded by SLC27A2.
- 0.00023148 prot_P33121 [extracellular] + pmet_HMR_2947_REV [endoplasmic reticulum] → (7Z)-tetradecenoic acid [endoplasmic reticulum] + ATP [endoplasmic reticulum] + CoA [endoplasmic reticulum]. (reversible) (No4), encoded by ACSL1.
- 0.00023148 prot_Q9UKU0 [extracellular] + pmet_HMR_2947_REV [endoplasmic reticulum] → (7Z)-tetradecenoic acid [endoplasmic reticulum] + ATP [endoplasmic reticulum] + CoA [endoplasmic reticulum]. (reversible) (No5), encoded by ACSL6.
- 0.00023148 prot_Q9ULC5 [extracellular] + pmet_HMR_2947_REV [endoplasmic reticulum] → (7Z)-tetradecenoic acid [endoplasmic reticulum] + ATP [endoplasmic reticulum] + CoA [endoplasmic reticulum]. (reversible) (No6), encoded by ACSL5.
- 0.0095785 prot_O95573 [extracellular] + pmet_HMR_2947 [endoplasmic reticulum] → (7Z)-tetradecenoyl-CoA [endoplasmic reticulum] + AMP [endoplasmic reticulum] + PPi [endoplasmic reticulum]. (No2), encoded by ACSL3.
- 0.0095785 prot_O14975 [extracellular] + pmet_HMR_2947 [endoplasmic reticulum] → (7Z)-tetradecenoyl-CoA [endoplasmic reticulum] + AMP [endoplasmic reticulum] + PPi [endoplasmic reticulum]. (No3), encoded by SLC27A2.
- 0.0095785 prot_P33121 [extracellular] + pmet_HMR_2947 [endoplasmic reticulum] → (7Z)-tetradecenoyl-CoA [endoplasmic reticulum] + AMP [endoplasmic reticulum] + PPi [endoplasmic reticulum]. (No4), encoded by ACSL1.
- 0.0095785 prot_Q9UKU0 [extracellular] + pmet_HMR_2947 [endoplasmic reticulum] → (7Z)-tetradecenoyl-CoA [endoplasmic reticulum] + AMP [endoplasmic reticulum] + PPi [endoplasmic reticulum]. (No5), encoded by ACSL6.
- 0.0095785 prot_Q9ULC5 [extracellular] + pmet_HMR_2947 [endoplasmic reticulum] → (7Z)-tetradecenoyl-CoA [endoplasmic reticulum] + AMP [endoplasmic reticulum] + PPi [endoplasmic reticulum]. (No6), encoded by ACSL5.
- AMP + pentadecanoyl-CoA + PPi → pmet_HMR_2948 in the endoplasmic reticulum. (arm), encoded by ACSL4 or ACSL3 or SLC27A2 or ACSL1 or ACSL6 or ACSL5.
- 0.00023148 prot_O60488 [extracellular] + pmet_HMR_2948 [endoplasmic reticulum] → ATP [endoplasmic reticulum] + CoA [endoplasmic reticulum] + pentadecylic acid [endoplasmic reticulum]. (No1), encoded by ACSL4.
- ATP + CoA + pentadecylic acid → pmet_HMR_2948_REV in the endoplasmic reticulum. (reversible) (arm), encoded by ACSL4 or ACSL3 or SLC27A2 or ACSL1 or ACSL6 or ACSL5.
- 0.0095785 prot_O60488 [extracellular] + pmet_HMR_2948_REV [endoplasmic reticulum] → AMP [endoplasmic reticulum] + pentadecanoyl-CoA [endoplasmic reticulum] + PPi [endoplasmic reticulum]. (reversible) (No1), encoded by ACSL4.
- 0.0095785 prot_O95573 [extracellular] + pmet_HMR_2948_REV [endoplasmic reticulum] → AMP [endoplasmic reticulum] + pentadecanoyl-CoA [endoplasmic reticulum] + PPi [endoplasmic reticulum]. (reversible) (No2), encoded by ACSL3.
- 0.0095785 prot_O14975 [extracellular] + pmet_HMR_2948_REV [endoplasmic reticulum] → AMP [endoplasmic reticulum] + pentadecanoyl-CoA [endoplasmic reticulum] + PPi [endoplasmic reticulum]. (reversible) (No3), encoded by SLC27A2.
- 0.0095785 prot_P33121 [extracellular] + pmet_HMR_2948_REV [endoplasmic reticulum] → AMP [endoplasmic reticulum] + pentadecanoyl-CoA [endoplasmic reticulum] + PPi [endoplasmic reticulum]. (reversible) (No4), encoded by ACSL1.
- 0.0095785 prot_Q9UKU0 [extracellular] + pmet_HMR_2948_REV [endoplasmic reticulum] → AMP [endoplasmic reticulum] + pentadecanoyl-CoA [endoplasmic reticulum] + PPi [endoplasmic reticulum]. (reversible) (No5), encoded by ACSL6.
- 0.0095785 prot_Q9ULC5 [extracellular] + pmet_HMR_2948_REV [endoplasmic reticulum] → AMP [endoplasmic reticulum] + pentadecanoyl-CoA [endoplasmic reticulum] + PPi [endoplasmic reticulum]. (reversible) (No6), encoded by ACSL5.
- 0.00023148 prot_O95573 [extracellular] + pmet_HMR_2948 [endoplasmic reticulum] → ATP [endoplasmic reticulum] + CoA [endoplasmic reticulum] + pentadecylic acid [endoplasmic reticulum]. (No2), encoded by ACSL3.
- 0.00023148 prot_O14975 [extracellular] + pmet_HMR_2948 [endoplasmic reticulum] → ATP [endoplasmic reticulum] + CoA [endoplasmic reticulum] + pentadecylic acid [endoplasmic reticulum]. (No3), encoded by SLC27A2.
- 0.00023148 prot_P33121 [extracellular] + pmet_HMR_2948 [endoplasmic reticulum] → ATP [endoplasmic reticulum] + CoA [endoplasmic reticulum] + pentadecylic acid [endoplasmic reticulum]. (No4), encoded by ACSL1.
- 0.00023148 prot_Q9UKU0 [extracellular] + pmet_HMR_2948 [endoplasmic reticulum] → ATP [endoplasmic reticulum] + CoA [endoplasmic reticulum] + pentadecylic acid [endoplasmic reticulum]. (No5), encoded by ACSL6.
- 0.00023148 prot_Q9ULC5 [extracellular] + pmet_HMR_2948 [endoplasmic reticulum] → ATP [endoplasmic reticulum] + CoA [endoplasmic reticulum] + pentadecylic acid [endoplasmic reticulum]. (No6), encoded by ACSL5.
- AMP + palmitoyl-CoA + PPi → pmet_HMR_2949 in the endoplasmic reticulum. (arm), encoded by ACSL4 or ACSL3 or SLC27A2 or ACSL1 or ACSL6 or ACSL5.
- 0.00023148 prot_O60488 [extracellular] + pmet_HMR_2949 [endoplasmic reticulum] → ATP [endoplasmic reticulum] + CoA [endoplasmic reticulum] + palmitate [endoplasmic reticulum]. (No1), encoded by ACSL4.
- ATP + CoA + palmitate → pmet_HMR_2949_REV in the endoplasmic reticulum. (reversible) (arm), encoded by ACSL4 or ACSL3 or SLC27A2 or ACSL1 or ACSL6 or ACSL5.
- 0.0095785 prot_O60488 [extracellular] + pmet_HMR_2949_REV [endoplasmic reticulum] → AMP [endoplasmic reticulum] + palmitoyl-CoA [endoplasmic reticulum] + PPi [endoplasmic reticulum]. (reversible) (No1), encoded by ACSL4.
- 0.0095785 prot_O95573 [extracellular] + pmet_HMR_2949_REV [endoplasmic reticulum] → AMP [endoplasmic reticulum] + palmitoyl-CoA [endoplasmic reticulum] + PPi [endoplasmic reticulum]. (reversible) (No2), encoded by ACSL3.
- 0.0095785 prot_O14975 [extracellular] + pmet_HMR_2949_REV [endoplasmic reticulum] → AMP [endoplasmic reticulum] + palmitoyl-CoA [endoplasmic reticulum] + PPi [endoplasmic reticulum]. (reversible) (No3), encoded by SLC27A2.
- 0.0095785 prot_P33121 [extracellular] + pmet_HMR_2949_REV [endoplasmic reticulum] → AMP [endoplasmic reticulum] + palmitoyl-CoA [endoplasmic reticulum] + PPi [endoplasmic reticulum]. (reversible) (No4), encoded by ACSL1.
- 0.0095785 prot_Q9UKU0 [extracellular] + pmet_HMR_2949_REV [endoplasmic reticulum] → AMP [endoplasmic reticulum] + palmitoyl-CoA [endoplasmic reticulum] + PPi [endoplasmic reticulum]. (reversible) (No5), encoded by ACSL6.
- 0.0095785 prot_Q9ULC5 [extracellular] + pmet_HMR_2949_REV [endoplasmic reticulum] → AMP [endoplasmic reticulum] + palmitoyl-CoA [endoplasmic reticulum] + PPi [endoplasmic reticulum]. (reversible) (No6), encoded by ACSL5.
- 0.00023148 prot_O95573 [extracellular] + pmet_HMR_2949 [endoplasmic reticulum] → ATP [endoplasmic reticulum] + CoA [endoplasmic reticulum] + palmitate [endoplasmic reticulum]. (No2), encoded by ACSL3.
- 0.00023148 prot_O14975 [extracellular] + pmet_HMR_2949 [endoplasmic reticulum] → ATP [endoplasmic reticulum] + CoA [endoplasmic reticulum] + palmitate [endoplasmic reticulum]. (No3), encoded by SLC27A2.
- 0.00023148 prot_P33121 [extracellular] + pmet_HMR_2949 [endoplasmic reticulum] → ATP [endoplasmic reticulum] + CoA [endoplasmic reticulum] + palmitate [endoplasmic reticulum]. (No4), encoded by ACSL1.
- 0.00023148 prot_Q9UKU0 [extracellular] + pmet_HMR_2949 [endoplasmic reticulum] → ATP [endoplasmic reticulum] + CoA [endoplasmic reticulum] + palmitate [endoplasmic reticulum]. (No5), encoded by ACSL6.
- 0.00023148 prot_Q9ULC5 [extracellular] + pmet_HMR_2949 [endoplasmic reticulum] → ATP [endoplasmic reticulum] + CoA [endoplasmic reticulum] + palmitate [endoplasmic reticulum]. (No6), encoded by ACSL5.
- 7-hexadecenoyl-CoA + AMP + PPi → pmet_HMR_2951 in the endoplasmic reticulum. (arm), encoded by ACSL4 or ACSL3 or SLC27A2 or ACSL1 or ACSL6 or ACSL5.
- 0.00023148 prot_O60488 [extracellular] + pmet_HMR_2951 [endoplasmic reticulum] → 7-palmitoleic acid [endoplasmic reticulum] + ATP [endoplasmic reticulum] + CoA [endoplasmic reticulum]. (No1), encoded by ACSL4.
- 7-palmitoleic acid + ATP + CoA → pmet_HMR_2951_REV in the endoplasmic reticulum. (reversible) (arm), encoded by ACSL4 or ACSL3 or SLC27A2 or ACSL1 or ACSL6 or ACSL5.
- 0.0095785 prot_O60488 [extracellular] + pmet_HMR_2951_REV [endoplasmic reticulum] → 7-hexadecenoyl-CoA [endoplasmic reticulum] + AMP [endoplasmic reticulum] + PPi [endoplasmic reticulum]. (reversible) (No1), encoded by ACSL4.
- 0.0095785 prot_O95573 [extracellular] + pmet_HMR_2951_REV [endoplasmic reticulum] → 7-hexadecenoyl-CoA [endoplasmic reticulum] + AMP [endoplasmic reticulum] + PPi [endoplasmic reticulum]. (reversible) (No2), encoded by ACSL3.
- 0.0095785 prot_O14975 [extracellular] + pmet_HMR_2951_REV [endoplasmic reticulum] → 7-hexadecenoyl-CoA [endoplasmic reticulum] + AMP [endoplasmic reticulum] + PPi [endoplasmic reticulum]. (reversible) (No3), encoded by SLC27A2.
- 0.0095785 prot_P33121 [extracellular] + pmet_HMR_2951_REV [endoplasmic reticulum] → 7-hexadecenoyl-CoA [endoplasmic reticulum] + AMP [endoplasmic reticulum] + PPi [endoplasmic reticulum]. (reversible) (No4), encoded by ACSL1.
- 0.0095785 prot_Q9UKU0 [extracellular] + pmet_HMR_2951_REV [endoplasmic reticulum] → 7-hexadecenoyl-CoA [endoplasmic reticulum] + AMP [endoplasmic reticulum] + PPi [endoplasmic reticulum]. (reversible) (No5), encoded by ACSL6.
- 0.0095785 prot_Q9ULC5 [extracellular] + pmet_HMR_2951_REV [endoplasmic reticulum] → 7-hexadecenoyl-CoA [endoplasmic reticulum] + AMP [endoplasmic reticulum] + PPi [endoplasmic reticulum]. (reversible) (No6), encoded by ACSL5.
- 0.00023148 prot_O95573 [extracellular] + pmet_HMR_2951 [endoplasmic reticulum] → 7-palmitoleic acid [endoplasmic reticulum] + ATP [endoplasmic reticulum] + CoA [endoplasmic reticulum]. (No2), encoded by ACSL3.
- 0.00023148 prot_O14975 [extracellular] + pmet_HMR_2951 [endoplasmic reticulum] → 7-palmitoleic acid [endoplasmic reticulum] + ATP [endoplasmic reticulum] + CoA [endoplasmic reticulum]. (No3), encoded by SLC27A2.
- 0.00023148 prot_P33121 [extracellular] + pmet_HMR_2951 [endoplasmic reticulum] → 7-palmitoleic acid [endoplasmic reticulum] + ATP [endoplasmic reticulum] + CoA [endoplasmic reticulum]. (No4), encoded by ACSL1.
- 0.00023148 prot_Q9UKU0 [extracellular] + pmet_HMR_2951 [endoplasmic reticulum] → 7-palmitoleic acid [endoplasmic reticulum] + ATP [endoplasmic reticulum] + CoA [endoplasmic reticulum]. (No5), encoded by ACSL6.
- 0.00023148 prot_Q9ULC5 [extracellular] + pmet_HMR_2951 [endoplasmic reticulum] → 7-palmitoleic acid [endoplasmic reticulum] + ATP [endoplasmic reticulum] + CoA [endoplasmic reticulum]. (No6), encoded by ACSL5.
- AMP + palmitoleoyl-CoA + PPi → pmet_HMR_2952 in the endoplasmic reticulum. (arm), encoded by ACSL4 or ACSL3 or SLC27A2 or ACSL1 or ACSL6 or ACSL5.
- 0.00023148 prot_O60488 [extracellular] + pmet_HMR_2952 [endoplasmic reticulum] → ATP [endoplasmic reticulum] + CoA [endoplasmic reticulum] + palmitolate [endoplasmic reticulum]. (No1), encoded by ACSL4.
- ATP + CoA + palmitolate → pmet_HMR_2952_REV in the endoplasmic reticulum. (reversible) (arm), encoded by ACSL4 or ACSL3 or SLC27A2 or ACSL1 or ACSL6 or ACSL5.
- 0.0095785 prot_O60488 [extracellular] + pmet_HMR_2952_REV [endoplasmic reticulum] → AMP [endoplasmic reticulum] + palmitoleoyl-CoA [endoplasmic reticulum] + PPi [endoplasmic reticulum]. (reversible) (No1), encoded by ACSL4.
- 0.0095785 prot_O95573 [extracellular] + pmet_HMR_2952_REV [endoplasmic reticulum] → AMP [endoplasmic reticulum] + palmitoleoyl-CoA [endoplasmic reticulum] + PPi [endoplasmic reticulum]. (reversible) (No2), encoded by ACSL3.
- 0.0095785 prot_O14975 [extracellular] + pmet_HMR_2952_REV [endoplasmic reticulum] → AMP [endoplasmic reticulum] + palmitoleoyl-CoA [endoplasmic reticulum] + PPi [endoplasmic reticulum]. (reversible) (No3), encoded by SLC27A2.
- 0.0095785 prot_P33121 [extracellular] + pmet_HMR_2952_REV [endoplasmic reticulum] → AMP [endoplasmic reticulum] + palmitoleoyl-CoA [endoplasmic reticulum] + PPi [endoplasmic reticulum]. (reversible) (No4), encoded by ACSL1.
- 0.0095785 prot_Q9UKU0 [extracellular] + pmet_HMR_2952_REV [endoplasmic reticulum] → AMP [endoplasmic reticulum] + palmitoleoyl-CoA [endoplasmic reticulum] + PPi [endoplasmic reticulum]. (reversible) (No5), encoded by ACSL6.
- 0.0095785 prot_Q9ULC5 [extracellular] + pmet_HMR_2952_REV [endoplasmic reticulum] → AMP [endoplasmic reticulum] + palmitoleoyl-CoA [endoplasmic reticulum] + PPi [endoplasmic reticulum]. (reversible) (No6), encoded by ACSL5.
- 0.00023148 prot_O95573 [extracellular] + pmet_HMR_2952 [endoplasmic reticulum] → ATP [endoplasmic reticulum] + CoA [endoplasmic reticulum] + palmitolate [endoplasmic reticulum]. (No2), encoded by ACSL3.
- 0.00023148 prot_O14975 [extracellular] + pmet_HMR_2952 [endoplasmic reticulum] → ATP [endoplasmic reticulum] + CoA [endoplasmic reticulum] + palmitolate [endoplasmic reticulum]. (No3), encoded by SLC27A2.
- 0.00023148 prot_P33121 [extracellular] + pmet_HMR_2952 [endoplasmic reticulum] → ATP [endoplasmic reticulum] + CoA [endoplasmic reticulum] + palmitolate [endoplasmic reticulum]. (No4), encoded by ACSL1.
- 0.00023148 prot_Q9UKU0 [extracellular] + pmet_HMR_2952 [endoplasmic reticulum] → ATP [endoplasmic reticulum] + CoA [endoplasmic reticulum] + palmitolate [endoplasmic reticulum]. (No5), encoded by ACSL6.
- 0.00023148 prot_Q9ULC5 [extracellular] + pmet_HMR_2952 [endoplasmic reticulum] → ATP [endoplasmic reticulum] + CoA [endoplasmic reticulum] + palmitolate [endoplasmic reticulum]. (No6), encoded by ACSL5.
- AMP + heptadecanoyl-CoA + PPi → pmet_HMR_2954 in the endoplasmic reticulum. (arm), encoded by ACSL4 or ACSL3 or SLC27A2 or ACSL1 or ACSL6 or ACSL5.
- 0.00023148 prot_O60488 [extracellular] + pmet_HMR_2954 [endoplasmic reticulum] → ATP [endoplasmic reticulum] + CoA [endoplasmic reticulum] + margaric acid [endoplasmic reticulum]. (No1), encoded by ACSL4.
- ATP + CoA + margaric acid → pmet_HMR_2954_REV in the endoplasmic reticulum. (reversible) (arm), encoded by ACSL4 or ACSL3 or SLC27A2 or ACSL1 or ACSL6 or ACSL5.
- 0.0095785 prot_O60488 [extracellular] + pmet_HMR_2954_REV [endoplasmic reticulum] → AMP [endoplasmic reticulum] + heptadecanoyl-CoA [endoplasmic reticulum] + PPi [endoplasmic reticulum]. (reversible) (No1), encoded by ACSL4.
- 0.0095785 prot_O95573 [extracellular] + pmet_HMR_2954_REV [endoplasmic reticulum] → AMP [endoplasmic reticulum] + heptadecanoyl-CoA [endoplasmic reticulum] + PPi [endoplasmic reticulum]. (reversible) (No2), encoded by ACSL3.
- 0.0095785 prot_O14975 [extracellular] + pmet_HMR_2954_REV [endoplasmic reticulum] → AMP [endoplasmic reticulum] + heptadecanoyl-CoA [endoplasmic reticulum] + PPi [endoplasmic reticulum]. (reversible) (No3), encoded by SLC27A2.
- 0.0095785 prot_P33121 [extracellular] + pmet_HMR_2954_REV [endoplasmic reticulum] → AMP [endoplasmic reticulum] + heptadecanoyl-CoA [endoplasmic reticulum] + PPi [endoplasmic reticulum]. (reversible) (No4), encoded by ACSL1.
- 0.0095785 prot_Q9UKU0 [extracellular] + pmet_HMR_2954_REV [endoplasmic reticulum] → AMP [endoplasmic reticulum] + heptadecanoyl-CoA [endoplasmic reticulum] + PPi [endoplasmic reticulum]. (reversible) (No5), encoded by ACSL6.
- 0.0095785 prot_Q9ULC5 [extracellular] + pmet_HMR_2954_REV [endoplasmic reticulum] → AMP [endoplasmic reticulum] + heptadecanoyl-CoA [endoplasmic reticulum] + PPi [endoplasmic reticulum]. (reversible) (No6), encoded by ACSL5.
- 0.00023148 prot_O95573 [extracellular] + pmet_HMR_2954 [endoplasmic reticulum] → ATP [endoplasmic reticulum] + CoA [endoplasmic reticulum] + margaric acid [endoplasmic reticulum]. (No2), encoded by ACSL3.

Subsystem: Fatty acid activation (endoplasmic reticular)